MetaCyc:D-galactose detoxification in an organism or community that the file does not name
Subsystem of Model Exported from COBRA Toolbox (emilpaulitz/PCM), a genome-scale metabolic model of an organism or community that the file does not name. It holds 3 reactions and 6 genes.

- UDP-Glucose ⇌ UDP-alpha-D-galactose in the chloroplast. UDPG epimerase (EC 5.1.3.2), no gene assigned.
- Uridine triphosphate + alpha-D-Galactose 1-phosphate ⇌ Diphosphate, Pyrophosphate + UDP-alpha-D-galactose + H+, proton in the chloroplast. UTP:alpha-D-galactose-1-phosphate uridylyltransferase (EC 2.7.7.10, 2.7.7.64), encoded by Potri.002G077400 or Potri.005G183200 or Potri.019G034400 or Potri.006G233200. Evidence and GPR from Uniprot or BRENDA
- Adenosine 5-triphosphate + H+, proton + alpha-D-Galactose ⇌ Adenosine 5-diphosphate + alpha-D-Galactose 1-phosphate in the chloroplast. ATP:alpha-D-galactose 1-phosphotransferase (EC 2.7.1.6), encoded by Potri.008G102800 or Potri.010G148100. Evidence and GPR from Uniprot or BRENDA